One subsystem of Lactobacillus casei strain 867_LCAS (Tjmoutinho/Lactobacillus), a genome-scale metabolic model of Lacticaseibacillus casei: 17 reactions and 26 genes.
The model file names no subsystems; reactions are grouped by the subsystem or pathway that their identifiers have in BiGG, VMH, KEGG or MetaCyc, so a group may be only a fragment of its pathway.

reaction | equation | compartment | EC | gene rule | PMID
D-Galactonate hydro-lyase | D-Galactonate => H2O + 2-Dehydro-3-deoxy-D-galactonate | cytosol | 4.2.1.6 | 1582__SBML_DOT#SBML_DOT__peg_._1831 or 1582__SBML_DOT#SBML_DOT__peg_._1831 | -
UDPglucose 4-epimerase | UDP-glucose <=> UDP-galactose | cytosol | 5.1.3.2 | 1582__SBML_DOT#SBML_DOT__peg_._1381 or 1582__SBML_DOT#SBML_DOT__peg_._839 | -
UDP-D-galactopyranose furanomutase | UDP-galactose <=> UDP-D-galacto-1,4-furanose | cytosol | 5.4.99.9 | 1582__SBML_DOT#SBML_DOT__peg_._2939 | -
UTP:alpha-D-galactose-1-phosphate uridylyltransferase | UTP + D-Galactose 1-phosphate <=> PPi + UDP-galactose | cytosol | 2.7.7.10 | 1582__SBML_DOT#SBML_DOT__peg_._1382 | -
a-galactosidase (stachyose) | H2O + Stachyose => Galactose + Melitose | cytosol | 3.2.1.22 | 1582__SBML_DOT#SBML_DOT__peg_._609 or 1582__SBML_DOT#SBML_DOT__peg_._684 | -
melibiose galactohydrolase | H2O + Melibiose <=> D-Glucose + Galactose | cytosol | 3.2.1.22 | 1582__SBML_DOT#SBML_DOT__peg_._609 or 1582__SBML_DOT#SBML_DOT__peg_._684 | -
ATP:D-galactose 1-phosphotransferase | ATP + Galactose <=> ADP + H+ + D-Galactose 1-phosphate | cytosol | 2.7.1.6 | 1582__SBML_DOT#SBML_DOT__peg_._1380 | -
Raffinose galactohydrolase | H2O + Melitose => Sucrose + Galactose | cytosol | 3.2.1.22 | 1582__SBML_DOT#SBML_DOT__peg_._609 or 1582__SBML_DOT#SBML_DOT__peg_._684 | -
sucrose glucohydrolase | H2O + Sucrose => D-Glucose + D-Fructose | cytosol | 3.2.1.10, 3.2.1.20, 3.2.1.48 | 1582__SBML_DOT#SBML_DOT__peg_._3035 or 1582__SBML_DOT#SBML_DOT__peg_._1461 or 1582__SBML_DOT#SBML_DOT__peg_._1238 | -
Lactose 6-phosphate 6-phosphogalactohydrolase | H2O + Lactose-6-phosphate => beta-D-Glucose + 6-Phospho-D-galactose | cytosol | 3.2.1.85 | 1582__SBML_DOT#SBML_DOT__peg_._2024 | -
D-Galactose 6-phosphate ketol-isomerase | 6-Phospho-D-galactose <=> D-Tagatose 6-phosphate | cytosol | 5.3.1.26 | (1582__SBML_DOT#SBML_DOT__peg_._1292 or 1582__SBML_DOT#SBML_DOT__peg_._1655) or (1582__SBML_DOT#SBML_DOT__peg_._1291 or 1582__SBML_DOT#SBML_DOT__peg_._1654) | -
UTP:D-Tagatose 6-phosphate 1-phosphotransferase | UTP + D-Tagatose 6-phosphate <=> UDP + H+ + D-Tagatose 1,6-biphosphate | cytosol | 2.7.1.11 | 1582__SBML_DOT#SBML_DOT__peg_._1348 | -
CTP:D-Tagatose 6-phosphate 1-phosphotransferase | CTP + D-Tagatose 6-phosphate <=> H+ + CDP + D-Tagatose 1,6-biphosphate | cytosol | 2.7.1.11 | 1582__SBML_DOT#SBML_DOT__peg_._1348 | -
ATP:D-tagatose-6-phosphate 1-phosphotransferase | ATP + D-Tagatose 6-phosphate <=> ADP + H+ + D-Tagatose 1,6-biphosphate | cytosol | 2.7.1.11, 2.7.1.144, 2.7.1.56 | ((1582__SBML_DOT#SBML_DOT__peg_._1077 or 1582__SBML_DOT#SBML_DOT__peg_._1393 or 1582__SBML_DOT#SBML_DOT__peg_._2721) and 1582__SBML_DOT#SBML_DOT__peg_._485) or 1582__SBML_DOT#SBML_DOT__peg_._499 or 1582__SBML_DOT#SBML_DOT__peg_._1348 or 1582__SBML_DOT#SBML_DOT__peg_._1380 | -
ITP:D-Tagatose 6-phosphate 1-phosphotransferase | ITP + D-Tagatose 6-phosphate <=> H+ + IDP + D-Tagatose 1,6-biphosphate | cytosol | 2.7.1.11 | 1582__SBML_DOT#SBML_DOT__peg_._1348 | -
D-tagatose 1,6-bisphosphate D-glyceraldehyde-3-phosphate-lyase (glycerone-phosphate-forming) | D-Tagatose 1,6-biphosphate <=> Glycerone-phosphate + Glyceraldehyde3-phosphate | cytosol | 4.1.2.40 | 1582__SBML_DOT#SBML_DOT__peg_._1653 or 1582__SBML_DOT#SBML_DOT__peg_._2891 or 1582__SBML_DOT#SBML_DOT__peg_._2966 or 1582__SBML_DOT#SBML_DOT__peg_._334 | -
rxn03838 | H2O + Manninotriose => Galactose + Melibiose | cytosol | 3.2.1.22 | 1582__SBML_DOT#SBML_DOT__peg_._609 or 1582__SBML_DOT#SBML_DOT__peg_._684 | -

Subsystem: Galactose metabolism